1307442.5 (emmamglass/Bacterial_Pathogens_GENRE_Database): Lysine biosynthesis
Organism: Fusobacterium hwasookii ChDC F174
6 reactions and 12 genes.
The model file names no subsystems; reactions are grouped by the subsystem or pathway that their identifiers have in BiGG, VMH, KEGG or MetaCyc, so a group may be only a fragment of its pathway.
The model names genes by KEGG entries, such as lsp:Bsph_1810. These are probably homologs, not this organism's own genes.

1. N-Succinyl-LL-2,6-diaminoheptanedioate amidohydrolase (rxn01973_c), EC 3.5.1.18
   N-Succinyl-L-2,6-diaminopimelate + H2O ⇌ Succinate + LL-2,6-Diaminopimelate  (cytosol)
   Genes: lsp:Bsph_1810 or abri:DFR85_12490 or fhw:RN87_10250

2. DAPE (rxn27789_c), EC 5.1.1.7
   LL-2,6-Diaminopimelate ⇌ meso-2,6-Diaminopimelate  (cytosol)
   Genes: mok:Metok_0134

3. Udp-N-Acetylmuramoyl-L-Alanyl-D-Glutamate:(L)-Meso-2,6-Diaminoheptanedioate Gamma-Ligase (Adp-Forming) (rxn02011_c), EC 6.3.2.13
   UDP-N-acetylmuramoyl-L-alanyl-D-glutamate + ATP + meso-2,6-Diaminopimelate → UDP-N-acetylmuramoyl-L-alanyl-D-gamma-glutamyl-meso-2-6-diaminopimelate + ADP + Phosphate + H+  (cytosol)
   Genes: fhw:RN87_09440 or smur:BWP33_05770

4. UDP-N-acetylmuramoyl-L-alanyl-D-glutamyl-meso-2,6-diaminopimeloyl-D-alanyl-D-alanine synthetase (rxn13914_c), EC 6.3.2.10, 6.3.2.15
   Ala-Ala + ATP + UDP-N-acetylmuramoyl-L-alanyl-D-gamma-glutamyl-meso-2-6-diaminopimelate ⇌ ADP + Phosphate + H+ + UDP-N-acetylmuramoyl-L-alanyl-D-glutamyl-6-carboxy-L-lysyl-D-alanyl- D-alanine  (cytosol)
   Genes: fhw:RN87_04485 or hmo:HM1_1592 or slac:SKTS_14590

5. Acetyl-CoA:L-2,3,4,5-tetrahydrodipicolinate N2-acetyltransferase (rxn03030_c), EC 2.3.1.89
   tetrahydrodipicolinate + H2O + Acetyl-CoA ⇌ L-2-Acetamido-6-oxopimelate + CoA  (cytosol)
   Genes: fsy:FsymDg_1057

6. 2-Aminoadipic Aminotransferase (rxn17384_c), EC 2.6.1.39
   L-2-Aminoadipate + 2-Oxoglutarate ⇌ 2-Oxoadipate + L-Glutamate  (cytosol)
   Genes: clj:CLJU_c29430 or ful:C4N20_08565